# Pentose and glucuronate interconversions - Streptococcus pyogenes Alab49 (serotype M53)
KEGG pathway stz00040
Organism: Streptococcus pyogenes Alab49 (serotype M53) (Prokaryotes > Bacteria > Bacilli > Streptococcus)
Derived from the reference map by orthology, which does not show that the pathway is active here.
Class: Metabolism > Carbohydrate metabolism

## Reactions
* UDP-glucose <=> UDP-glucuronate. UDP-glucose + H2O + 2 NAD+ <=> UDP-glucuronate + 2 NADH + 2 H+ (R00286, EC 1.1.1.22). Catalysed by UDPglucose 6-dehydrogenase: SPYALAB49_000489, hasB (SPYALAB49_001854).
* D-Glucose 1-phosphate => UDP-glucose. UTP + D-Glucose 1-phosphate <=> Diphosphate + UDP-glucose (R00289, EC 2.7.7.9). Catalysed by UTP--glucose-1-phosphate uridylyltransferase: SPYALAB49_000226, SPYALAB49_001856.
* 3-Dehydro-L-gulonate 6-phosphate => L-Xylulose 5-phosphate. 3-Dehydro-L-gulonate 6-phosphate + H+ <=> L-Xylulose 5-phosphate + CO2 (R07125, EC 4.1.1.85). Catalysed by 3-dehydro-L-gulonate-6-phosphate decarboxylase: ulaD (SPYALAB49_000188).
* D-Ribulose 5-phosphate <=> D-Xylulose 5-phosphate (R01529, EC 5.1.3.1). Catalysed by ribulose-phosphate 3-epimerase: rpe (SPYALAB49_000257).
* L-Ribulose 5-phosphate <=> L-Xylulose 5-phosphate (R03244, EC 5.1.3.22). Catalysed by L-ribulose-5-phosphate 3-epimerase: ulaE (SPYALAB49_000189).
* L-Ribulose 5-phosphate <=> D-Xylulose 5-phosphate (R05850, EC 5.1.3.4). Catalysed by L-ribulose-5-phosphate 4-epimerase: SPYALAB49_000190.
